Gut microbiome atlas model msp_0082c: Metabolism of xenobiotics by cytochrome P450
Organism: Providencia rettgeri 2 (metagenomic species pangenome msp_0082c)
19 reactions.
The model file names no subsystems; reactions are grouped by the subsystem or pathway that their identifiers have in BiGG, VMH, KEGG or MetaCyc, so a group may be only a fragment of its pathway.

reaction | equation | compartment | EC | gene rule | PMID
rxn04822: 1,2-Dihydronaphthalene-1,2-diol dehydrogenase | NADP + 1,2-Dihydronaphthalene-1,2-diol → NADPH + H+ + 1,2-Naphthalenediol | cytosol | 1.3.1.20 | - | -
rxn04894: 2,2-Dichloroacetaldehyde:glutathione R-transferase | S-(2,2-Dichloro-1-hydroxy)ethyl glutathione → GSH + 2,2-Dichloroacetaldehyde | cytosol | 2.5.1.18 | - | -
rxn04809: RX:glutathione R-transferase | GSH + (1R,2S)-Naphthalene epoxide → (1R)-Hydroxy-(2R)-glutathionyl-1,2-dihydronaphthalene | cytosol | 2.5.1.18 | - | -
rxn04810: RX:glutathione R-transferase | GSH + (1S,2R)-Naphthalene epoxide → (1R)-Glutathionyl-(2R)-hydroxy-1,2-dihydronaphthalene | cytosol | 2.5.1.18 | - | -
rxn04811: RX:glutathione R-transferase | GSH + (1S,2R)-Naphthalene epoxide → (1S)-Hydroxy-(2S)-glutathionyl-1,2-dihydronaphthalene | cytosol | 2.5.1.18 | - | -
rxn04830: 1-Nitronaphthalene-7,8-oxide:glutathione R-transferase | GSH + 1-Nitronaphthalene-7,8-oxide → 1-Nitro-7-hydroxy-8-glutathionyl-7,8-dihydronaphthalene | cytosol | 2.5.1.18 | - | -
rxn04831: 1-Nitronaphthalene-7,8-oxide:glutathione R-transferase | GSH + 1-Nitronaphthalene-7,8-oxide → 1-Nitro-7-glutathionyl-8-hydroxy-7,8-dihydronaphthalene | cytosol | 2.5.1.18 | - | -
rxn04832: 1-Nitronaphthalene-5,6-oxide:glutathione R-transferase | GSH + 1-Nitronaphthalene-5,6-oxide → 1-Nitro-5-hydroxy-6-glutathionyl-5,6-dihydronaphthalene | cytosol | 2.5.1.18 | - | -
rxn04833: 1-Nitronaphthalene-5,6-oxide:glutathione R-transferase | GSH + 1-Nitronaphthalene-5,6-oxide → 1-Nitro-5-glutathionyl-6-hydroxy-5,6-dihydronaphthalene | cytosol | 2.5.1.18 | - | -
rxn04872: Bromobenzene-3,4-oxide:glutathione R-transferase | GSH + Bromobenzene-3,4-oxide ⇌ 3,4-Dihydro-3-hydroxy-4-S-glutathionyl bromobenzene | cytosol | 2.5.1.18 | - | -
rxn04873: Bromobenzene-2,3-oxide:glutathione R-transferase | GSH + Bromobenzene-2,3-oxide ⇌ 2,3-Dihydro-2-S-glutathionyl-3-hydroxy bromobenzene | cytosol | 2.5.1.18 | - | -
rxn04886: Benzo[a]pyrene-4,5-oxide:glutathione R-transferase | GSH + Benzo[a]pyrene-4,5-oxide → 4,5-Dihydro-4-hydroxy-5-S-glutathionyl-benzo[a]pyrene | cytosol | 2.5.1.18 | - | -
rxn04887: Benzo[a]pyrene-7,8-diol:glutathione R-transferase | GSH + Benzo[a]pyrene-7,8-diol ⇌ H2O + 7,8-Dihydro-7-hydroxy-8-S-glutathionyl-benzo[a]pyrene | cytosol | 2.5.1.18 | - | -
rxn04895: 1,1-Dichloroethylene epoxide:glutathione R-transferase | GSH + 2,2-Dichlorooxirane ⇌ H+ + Cl- + 2-(S-Glutathionyl)acetyl chloride | cytosol | 2.5.1.18 | - | -
rxn04896: Chloroacetyl chloride:glutathione R-transferase | GSH + Chloroacetyl chloride ⇌ H+ + Cl- + S-(2-Chloroacetyl)glutathione | cytosol | 2.5.1.18 | - | -
rxn04903: Trichloroethene:glutathione R-transferase | GSH + TCE ⇌ H+ + Cl- + DCVG | cytosol | 2.5.1.18 | - | -
rxn07181: 2-(S-Glutathionyl)acetyl chloride:glutathione R-transferase | GSH + 2-(S-Glutathionyl)acetyl chloride ⇌ H+ + Cl- + 2-(S-Glutathionyl)acetyl glutathione | cytosol | 2.5.1.18 | - | -
rxn04916: 1,2-Dibromoethane:glutathione R-transferase | GSH + 1,2-Dibromoethane ⇌ H+ + 2 HBr + Glutathione episulfonium ion | cytosol | 2.5.1.18 | - | -
rxn04919: 2-Bromoacetaldehyde:glutathione R-transferase | GSH + 2-Bromoacetaldehyde ⇌ H+ + HBr + S-(Formylmethyl)glutathione | cytosol | 2.5.1.18 | - | -